blankName (kaist-sbml/BtaSBML2964): Protein modification
Organism: Homo sapiens
8 reactions and 8 genes.

1. protein-omega-N-(ADP-D-ribosyl)-L-arginine ADP-ribosylhydrolase, EC 3.2.2.19
   [protein]-omega-N-(ADP-D-ribosyl)-L-arginine + H2O → [protein]-L-arginine + ADP-ribose  (cytosol)
   Genes: ADPRH
   KEGG R07626; MetaNetX MNXR111228

2. Protein arginine iminohydrolase, EC 3.5.3.15
   [protein]-L-arginine + H2O → [protein]-L-citrulline + NH4+  (cytosol)
   Genes: PADI2 or PADI3 or PADI1 or PADI4 or PADI6
   KEGG R02621; MetaNetX MNXR107622

3. MAR09735
   [protein]-L-citrulline + H2O → [protein] + citrulline  (cytosol)

4. MAR07282
   [protein] + asparagine → [protein]-L-asparagine + H2O  (cytosol)

5. MAR07616
   [protein] + tyrosine → [protein]-L-tyrosine + H2O  (cytosol)

6. 3'-Phosphoadenylylsulfate:protein-tyrosine O-sulfotransferase, EC 2.8.2.20
   [protein]-L-tyrosine + PAPS ⇌ [protein]-tyrosine-O-sulfate + H+ + PAP  (cytosol)
   Genes: TPST2 or TPST1
   KEGG R02586; MetaNetX MNXR107597

7. MAR07621
   [protein] + arginine → [protein]-L-arginine + H2O  (cytosol)

8. Nomega-(ADP-D-ribosyl)-L-arginine ADP-ribosylhydrolase, EC 3.2.2.19
   H2O + N(omega)-(ADP-D-ribosyl)-L-arginine → ADP-ribose + arginine  (cytosol)
   Genes: ADPRH
   KEGG R01886; MetaNetX MNXR107218